Model Exported from COBRA Toolbox (hongzhonglu/yeast_GEM_multi_omics_analysis): genome-scale metabolic model of Saccharomyces cerevisiae S288C
File BY4741_Unstressed_1784042189_BY10.xml in the GitHub repository hongzhonglu/yeast_GEM_multi_omics_analysis.

The model has 2340 reactions, 2222 metabolites and 768 genes. Metabolites by compartment: cytoplasm 2222.

Subsystems (reactions, genes):
- Exchange reaction: 273, 0
- Transport [c, e]: 191, 84
- SLIME reaction: 188, 0
- Transport [c, m]: 104, 23
- Glycerophospholipid metabolism: 83, 17
- Transport [erm, lp]: 78, 0
- Transport [c, erm]: 72, 3
- Purine metabolism: 70, 44
- Glycerolipid metabolism: 68, 21
- Transport [c, n]: 49, 0
- Pyrimidine metabolism: 45, 30
- Transport [ce, erm]: 44, 0
- Transport [c, v]: 42, 14
- Inositol phosphate metabolism: 41, 12
- Transport [er, g]: 40, 0
- Transport [erm, vm]: 40, 0
- Transport [c, lp]: 34, 0
- Glycine, serine and threonine metabolism: 32, 22
- Transport [erm, mm]: 30, 0
- Transport [c, p]: 29, 2
- Transport [c, ce]: 29, 3
- Transport [c, er]: 28, 4
- Fatty acid biosynthesis: 26, 11
- Glycolysis / gluconeogenesis: 25, 42
- Terpenoid backbone biosynthesis: 25, 11
- Transport [erm, gm]: 24, 0
- Cysteine and methionine metabolism: 23, 23
- tRNA metabolism: 23, 24
- Biosynthesis of unsaturated fatty acids: 22, 7
- Valine, leucine and isoleucine metabolism: 20, 10
- Steroid biosynthesis: 20, 15
- Arginine and proline metabolism: 19, 11
- Fatty acid ester pathway: 19, 22
- Phenylalanine, tyrosine and tryptophan biosynthesis: 18, 13
- Citrate cycle (TCA cycle): 17, 23
- Complex alcohol metabolism: 16, 14
- Pentose phosphate pathway: 15, 20
- Alanine, aspartate and glutamate metabolism: 14, 16
- Transport [c, mm]: 14, 0
- Tryptophan metabolism: 13, 12
- Pyruvate metabolism: 13, 15
- Glutathione metabolism: 13, 19
- Thiamine metabolism: 13, 8
- Transport [c, vm]: 13, 0
- Sulfur metabolism: 12, 11
- Sphingolipid metabolism: 12, 4
- One carbon pool by folate: 12, 10
- Porphyrin and chlorophyll metabolism: 12, 21
- Oxidative phosphorylation: 12, 55
- Transport [c, g]: 12, 1
- Histidine metabolism: 11, 8
- Riboflavin metabolism: 10, 12
- Folate biosynthesis: 10, 7
- Fatty acid degradation: 10, 4
- Tyrosine metabolism: 10, 7
- Dipeptidases: 10, 2
- Pantothenate and coa biosynthesis: 9, 10
- Arginine biosynthesis: 9, 8
- Growth: 9, 0
- Starch and sucrose metabolism: 8, 20
- Lysine metabolism: 8, 13
- N-glycan biosynthesis: 8, 17
- Alternate carbon metabolism: 8, 5
- Nicotinate and nicotinamide metabolism: 8, 13
- Transport [erm, n]: 8, 0
- Transport [vm, gm]: 8, 0
- Transport [vm, ce]: 8, 0
- Glyoxylate and dicarboxylate metabolism: 7, 3
- Amino sugar and nucleotide sugar metabolism: 7, 8
- Fructose and mannose metabolism: 7, 6
- Butanoate metabolism: 6, 5
- Ubiquinone and other terpenoid-quinone biosynthesis: 6, 4
- Phenylalanine metabolism: 6, 9
- Transport [c, gm]: 6, 0
- Pentose and glucuronate interconversions: 5, 1
- Galactose metabolism: 5, 2
- Nitrogen metabolism: 5, 1
- Transport [m, mm]: 5, 3
- Transport [p, m]: 5, 0
- Beta-alanine metabolism: 4, 3
- Glycosylphosphatidylinositol (gpi)-anchor biosynthesis: 4, 5
- C5-branched dibasic acid metabolism: 4, 3
- Transport [erm, er]: 4, 0
- Propanoate metabolism: 3, 2
- Vitamin b6 metabolism: 2, 1
- Biotin metabolism: 2, 1
- Sphingoglycolipid metabolism: 2, 2
- Superoxide metabolism: 2, 2
- Taurine and hypotaurine metabolism: 2, 0
- Transport [m, v]: 1, 2
- Cellular response to anaerobic conditions: 1, 1

Biomass reaction biomass pseudoreaction: 55.3 ATP + 55.3 H2O + lipid + protein + carbohydrate + RNA + DNA + cofactor + ion => 55.3 ADP + biomass + 55.3 H+ + 55.3 phosphate